Pathway: Ubiquinone and other terpenoid-quinone biosynthesis - Burkholderia thailandensis MSMB59
KEGG pathway btv00130
Organism: Burkholderia thailandensis MSMB59 (Prokaryotes > Bacteria > Betaproteobacteria > Burkholderia)
Projected from a reference pathway through KEGG orthologs, so not all of it need apply to this organism.
Only part of this genome's gene assignments is listed here.
Class: Metabolism > Metabolism of cofactors and vitamins

Ubiquinone (UQ), also called coenzyme Q, and plastoquinone (PQ) are electron carriers in oxidative phosphorylation and photosynthesis, respectively. The quinoid nucleus of ubiquinone is derived from the shikimate pathway; 4-hydroxybenzoate is directly formed from chorismate in bacteria, while it can be formed from either chorismate or tyrosine in yeast. The following biosynthesis of terpenoid moiety involves reactions of prenylation, decarboxylation, and three hydroxylations alternating with three methylations. The order of these reactions are somewhat different between bacteria and yeast. Phylloquinone (vitamin K1), menaquinone (vitamin K2), and tocopherol (vitamin E) are fat-soluble vitamins. Phylloquinone is a compound present in all photosynthetic plants serving as a cofactor for photosystem I-mediated electron transport. Menaquinone is an obligatory component of the electron-transfer pathway in bacteria.

Ubiquinone biosynthesis, prokaryotes, chorismate (+ polyprenyl-PP) => ubiquinol (module M00117, complete in this genome):
1) Chorismate <=> 4-Hydroxybenzoate. 4-Hydroxybenzoate + Pyruvate <=> Chorismate (R01302, EC 4.1.3.40). Catalysed by chorismate lyase: BTHA_2959.
2) 4-Hydroxybenzoate + all-trans-Polyprenyl diphosphate => 4-Hydroxy-3-polyprenylbenzoate. all-trans-Polyprenyl diphosphate + 4-Hydroxybenzoate <=> 4-Hydroxy-3-polyprenylbenzoate + Diphosphate (R05000, EC 2.5.1.39). Catalysed by 4-hydroxybenzoate polyprenyltransferase: ubiA (BTHA_1069).
3) 4-Hydroxy-3-polyprenylbenzoate => 2-Polyprenylphenol. 2-Polyprenylphenol + CO2 <=> 4-Hydroxy-3-polyprenylbenzoate (R04985, EC 4.1.1.98). Catalysed by 4-hydroxy-3-polyprenylbenzoate decarboxylase: ubiD (BTHA_1310); flavin prenyltransferase: BTHA_845.
4) 2-Polyprenylphenol => 2-Polyprenyl-6-hydroxyphenol. 2-Polyprenylphenol + NADPH + H+ + Oxygen <=> 2-Polyprenyl-6-hydroxyphenol + NADP+ + H2O (R08768, EC 1.14.13.240). Catalysed by 2-polyprenylphenol 6-hydroxylase: BTHA_861.
5) 2-Polyprenyl-6-hydroxyphenol => 2-Polyprenyl-6-methoxyphenol. 2-Polyprenyl-6-hydroxyphenol + S-Adenosyl-L-methionine <=> 2-Polyprenyl-6-methoxyphenol + S-Adenosyl-L-homocysteine (R08769, EC 2.1.1.222). Catalysed by 2-polyprenyl-6-hydroxyphenyl methylase / 3-demethylubiquinone-9 3-methyltransferase: ubiG (BTHA_1416).
6) 2-Polyprenyl-6-methoxyphenol => 2-Methoxy-6-all-trans-polyprenyl-1,4-benzoquinol. 2-Polyprenyl-6-methoxyphenol + Oxygen <=> 2-Methoxy-6-all-trans-polyprenyl-1,4-benzoquinol + H2O (R12658, EC 1.14.13.-). Catalysed by 2-octaprenyl-6-methoxyphenol hydroxylase: BTHA_1036.
7) 2-Methoxy-6-all-trans-polyprenyl-1,4-benzoquinol => 5-Methoxy-2-methyl-3-(all-trans-polyprenyl)benzene-1,4-diol. S-Adenosyl-L-methionine + 2-Methoxy-6-all-trans-polyprenyl-1,4-benzoquinol <=> S-Adenosyl-L-homocysteine + 5-Methoxy-2-methyl-3-(all-trans-polyprenyl)benzene-1,4-diol (R09737, EC 2.1.1.201). Catalysed by demethylmenaquinone methyltransferase / 2-methoxy-6-polyprenyl-1,4-benzoquinol methylase: BTHA_3429.
8) 5-Methoxy-2-methyl-3-(all-trans-polyprenyl)benzene-1,4-diol => 3-Demethylubiquinol. 5-Methoxy-2-methyl-3-(all-trans-polyprenyl)benzene-1,4-diol + Reduced acceptor + Oxygen <=> 3-Demethylubiquinol + Acceptor + H2O (R12067, EC 1.14.99.60). Catalysed by 3-demethoxyubiquinol 3-hydroxylase: BTHA_895.
9) 3-Demethylubiquinol => Ubiquinol. S-Adenosyl-L-methionine + 3-Demethylubiquinol <=> S-Adenosyl-L-homocysteine + Ubiquinol (R12657, EC 2.1.1.64). Catalysed by 2-polyprenyl-6-hydroxyphenyl methylase / 3-demethylubiquinone-9 3-methyltransferase: ubiG.

Ubiquinone biosynthesis, O2-independent, prokaryotes, chorismate (+ polyprenyl-PP) => ubiquinol (module M00989, complete in this genome):
1) Chorismate <=> 4-Hydroxybenzoate. Reaction R01302 (BTHA_2959), as in step 1 of module M00117.
2) 4-Hydroxybenzoate + all-trans-Polyprenyl diphosphate => 4-Hydroxy-3-polyprenylbenzoate. Reaction R05000 (ubiA), as in step 2 of module M00117.
3) 4-Hydroxy-3-polyprenylbenzoate => 2-Polyprenylphenol. Reaction R04985 (ubiD, BTHA_845), as in step 3 of module M00117.
4) 2-Polyprenylphenol => 2-Polyprenyl-6-hydroxyphenol. 2-Polyprenylphenol + Prephenate + Acceptor <=> 2-Polyprenyl-6-hydroxyphenol + Phenylpyruvate + CO2 + Reduced acceptor (R13439, EC 1.97.1.15). Catalysed by 2-(all-trans-polyprenyl)phenol 6-hydroxylase (prephenate) UbiU: BTHA_1599; 2-(all-trans-polyprenyl)phenol 6-hydroxylase (prephenate) UbiV: BTHA_1600.
5) 2-Polyprenyl-6-hydroxyphenol => 2-Polyprenyl-6-methoxyphenol. Reaction R08769 (ubiG), as in step 5 of module M00117.
6) 2-Polyprenyl-6-methoxyphenol => 2-Methoxy-6-all-trans-polyprenyl-1,4-benzoquinol. 2-Polyprenyl-6-methoxyphenol + Prephenate + Acceptor <=> 2-Methoxy-6-all-trans-polyprenyl-1,4-benzoquinol + Phenylpyruvate + CO2 + Reduced acceptor (R13440, EC 1.97.1.15). Catalysed by 2-(all-trans-polyprenyl)phenol 6-hydroxylase (prephenate) UbiU: BTHA_1599; 2-(all-trans-polyprenyl)phenol 6-hydroxylase (prephenate) UbiV: BTHA_1600.
7) 2-Methoxy-6-all-trans-polyprenyl-1,4-benzoquinol => 5-Methoxy-2-methyl-3-(all-trans-polyprenyl)benzene-1,4-diol. Reaction R09737 (BTHA_3429), as in step 7 of module M00117.
8) 5-Methoxy-2-methyl-3-(all-trans-polyprenyl)benzene-1,4-diol => 3-Demethylubiquinol. 5-Methoxy-2-methyl-3-(all-trans-polyprenyl)benzene-1,4-diol + Prephenate + Acceptor <=> 3-Demethylubiquinol + Phenylpyruvate + CO2 + Reduced acceptor (R13441, EC 1.97.1.15). Catalysed by 2-(all-trans-polyprenyl)phenol 6-hydroxylase (prephenate) UbiU: BTHA_1599; 2-(all-trans-polyprenyl)phenol 6-hydroxylase (prephenate) UbiV: BTHA_1600.
9) 3-Demethylubiquinol => Ubiquinol. Reaction R12657 (ubiG), as in step 9 of module M00117.

Further reactions:
* Chorismate <=> Isochorismate (R01717, EC 5.4.4.2). Catalysed by salicylate biosynthesis isochorismate synthase: BTHA_5626.
* Demethylmenaquinol => Menaquinol. Demethylmenaquinol + S-Adenosyl-L-methionine <=> Menaquinol + S-Adenosyl-L-homocysteine (R09736, EC 2.1.1.163). Catalysed by demethylmenaquinone methyltransferase / 2-methoxy-6-polyprenyl-1,4-benzoquinol methylase: BTHA_3429.
* Phylloquinone => Phylloquinol. Phylloquinone + NADH + H+ <=> Phylloquinol + NAD+ (R03816, EC 1.6.5.2). Catalysed by NAD(P)H dehydrogenase (quinone): wrbA (BTHA_2487), BTHA_631.
* Links 2-Polyprenyl-3-methyl-6-methoxy-1,4-benzoquinone and 2-Polyprenyl-3-methyl-5-hydroxy-6-methoxy-1,4-benzoquinone. 2-Polyprenyl-3-methyl-6-methoxy-1,4-benzoquinone + Reduced acceptor + Oxygen <=> 2-Polyprenyl-3-methyl-5-hydroxy-6-methoxy-1,4-benzoquinone + Acceptor + H2O (R08775, EC 1.14.13.-). Catalysed by 3-demethoxyubiquinol 3-hydroxylase: BTHA_895.
* Menaquinone => Menaquinol. Menaquinone + H+ + NADH <=> Menaquinol + NAD+ (R02964, EC 1.6.5.2). Catalysed by NAD(P)H dehydrogenase (quinone): wrbA, BTHA_631.
* 3-(4-Hydroxyphenyl)pyruvate => Homogentisate. 3-(4-Hydroxyphenyl)pyruvate + Oxygen <=> Homogentisate + CO2 (R02521, EC 1.13.11.27). Catalysed by 4-hydroxyphenylpyruvate dioxygenase: BTHA_3924, hppD (BTHA_637).
* 2-Polyprenyl-6-methoxyphenol + Oxygen <=> 2-Polyprenyl-6-methoxy-1,4-benzoquinone + H2O (R08773, EC 1.14.13.-). Catalysed by 2-octaprenyl-6-methoxyphenol hydroxylase: BTHA_1036.
* 2-Polyprenyl-6-methoxy-1,4-benzoquinone + S-Adenosyl-L-methionine <=> 2-Polyprenyl-3-methyl-6-methoxy-1,4-benzoquinone + S-Adenosyl-L-homocysteine (R08774). Catalysed by demethylmenaquinone methyltransferase / 2-methoxy-6-polyprenyl-1,4-benzoquinol methylase: BTHA_3429.

Other genes on the map:
* BTHA_1601: 2-(all-trans-polyprenyl)phenol 6-hydroxylase (prephenate) accessory factor UbiT [K24843]

Modules complete in this genome:
* Ubiquinone biosynthesis, prokaryotes, chorismate (+ polyprenyl-PP) => ubiquinol (M00117)
* Ubiquinone biosynthesis, O2-independent, prokaryotes, chorismate (+ polyprenyl-PP) => ubiquinol (M00989)
